AGORA2 Escherichia coli 97 0246: Ubiquinone and other terpenoid-quinone biosynthesis
Organism: Escherichia coli 97 0246
28 reactions and 17 genes.

1. oxidoreductase, EC 1.14.13.-
   2-Octaprenyl-3-methyl-6-methoxy-1,4-benzoquinone + NADPH + O2 -> H2O + NADP+ + 2-Octaprenyl-3-methyl-5-hydroxy-6-methoxy-1,4-benzoquinone  (cytosol)
   Genes: 869670.4.5567_16.peg

2. 3-demethylubiquinone-9 3-o-methyltransferase, EC 2.1.1.64
   S-Adenosyl-L-methionine + 2-Octaprenyl-3-methyl-5-hydroxy-6-methoxy-1,4-benzoquinone <-> S-Adenosyl-L-homocysteine + Ubiquinone-8  (cytosol)
   Genes: 869670.4.1580_11.peg or 869670.4.1580_11.peg

3. S-adenosylmethione,2-demthylmenaquinone methyltransferase (menaquinone 7)
   S-Adenosyl-L-homocysteine + Menaquinol 7 + NADP+ -> 2-Demethylmenaquinone 7 + S-Adenosyl-L-methionine + NADPH  (cytosol)

4. 1,4-dihydroxy-2-naphthoate polyprenyltransferase, EC 2.5.1.74
   2-Demethylmenaquinone 7 + CO2 + NADH + Diphosphate -> 1,4-Dihydroxy-2-naphthoate + all-trans-Heptaprenyl diphosphate + NAD+  (cytosol)

5. 1,4-dihydroxy-2-naphthoate octaprenyltransferase
   1,4-Dihydroxy-2-naphthoate + all-trans-Octaprenyl diphosphate -> 2-Demethylmenaquinone 8 + CO2 + H+ + Diphosphate  (cytosol)
   Genes: 869670.4.1336.peg

6. S-adenosylmethione:2-demthylmenaquinone methyltransferase (menaquinone 8)
   2-Demethylmenaquinone 8 + S-Adenosyl-L-methionine <-> S-Adenosyl-L-homocysteine + H+ + Menaquinone 8  (cytosol)
   Genes: 869670.4.3757.peg

7. 1,4-dihydroxy-2-naphthoate octaprenyltransferase, EC 2.5.1.74
   1,4-Dihydroxy-2-naphthoate + H+ + all-trans-Octaprenyl diphosphate -> 2-Demethylmenaquinol 8 + CO2 + Diphosphate  (cytosol)

8. S-adenosylmethione:2-demthylmenaquinole methyltransferase (menaquinone 8), EC 2.1.1.163
   2-Demethylmenaquinol 8 + S-Adenosyl-L-methionine -> S-Adenosyl-L-homocysteine + H+ + Menaquinol 8  (cytosol)

9. 3-Dimethylubiquinonol 3-methyltransferase, EC 2.1.1.64
   2-Octaprenyl-3-methyl-5-hydroxy-6-methoxy-1,4-benzoquinol + S-Adenosyl-L-methionine -> S-Adenosyl-L-homocysteine + H+ + Ubiquinol-8  (cytosol)

10. 2-octaprenyl-6-hydroxyphenol methylase, EC 2.1.1.222, 2.1.1.64
   2-Octaprenyl-6-hydroxyphenol + S-Adenosyl-L-methionine -> 2-Octaprenyl-6-methoxyphenol + S-Adenosyl-L-homocysteine + H+  (cytosol)
   Genes: 869670.4.1580_11.peg or 869670.4.1580_11.peg

11. 2-octaprenyl-6-methoxyphenol hydroxylase, EC 1.14.13.-
   2-Octaprenyl-6-methoxyphenol + O2 -> 2-Octaprenyl-6-methoxy-1,4-benzoquinone + H2O  (cytosol)
   Genes: 869670.4.2423.peg

12. 2-octaprenyl-6-methoxyphenol hydroxylase (anaerobic), EC 1.14.13.-
   2-Octaprenyl-6-methoxyphenol + 2 ATP + 3 H2O + NAD+ -> 2-Octaprenyl-6-methoxy-1,4-benzoquinol + 2 ADP + 3 H+ + NADH + 2 phosphate  (cytosol)

13. 2-Octaprenyl-6-methoxy-benzoquinol methylase, EC 2.1.1.201
   2-Octaprenyl-6-methoxy-1,4-benzoquinol + S-Adenosyl-L-methionine -> 2-Octaprenyl-3-methyl-6-methoxy- 1,4-benzoquinol + S-Adenosyl-L-homocysteine + H+  (cytosol)

14. 2-Octaprenyl-3-methyl-6-methoxy-1,4-benzoquinol hydroxylase (anaerobic), EC 1.14.13.-
   2-Octaprenyl-3-methyl-6-methoxy- 1,4-benzoquinol + 2 ATP + 3 H2O + NAD+ -> 2-Octaprenyl-3-methyl-5-hydroxy-6-methoxy-1,4-benzoquinol + 2 ADP + 3 H+ + NADH + 2 phosphate  (cytosol)

15. Chorismate pyruvate lyase, EC 4.1.3.40
   chorismate -> 4-hydroxybenzoate + Pyruvate  (cytosol)
   Genes: 869670.4.5019_1.peg

16. Hydroxybenzoate octaprenyltransferase, EC 2.5.1.39
   4-hydroxybenzoate + all-trans-Octaprenyl diphosphate -> 3-Octaprenyl-4-hydroxybenzoate + Diphosphate  (cytosol)
   Genes: 869670.4.5020_4.peg

17. Octaprenyl-hydroxybenzoate decarboxylase, EC 4.1.1.-
   3-Octaprenyl-4-hydroxybenzoate + H+ -> 2-Octaprenylphenol + CO2  (cytosol)
   Genes: 869670.4.3765_6.peg

18. R04987, EC 1.14.13.-
   2-Octaprenylphenol + H+ + NADPH + O2 -> 2-Octaprenyl-6-hydroxyphenol + H2O + NADP+  (cytosol)
   Genes: 869670.4.2422.peg

19. 2-Octaprenylphenol hydroxylase (anaerobic)
   2-Octaprenylphenol + 2 ATP + 3 H2O + NAD+ -> 2-Octaprenyl-6-hydroxyphenol + 2 ADP + 3 H+ + NADH + 2 phosphate  (cytosol)

20. 2 succinyl 6 hydroxy 2 4 cyclohexadiene 1 carboxylate synthase, EC 4.2.99.20, 2.2.1.9
   2-Oxoglutarate + H+ + Isochorismate <-> 2-Succinyl-6-hydroxy-2,4-cyclohexadiene-1-carboxylate + CO2 + Pyruvate  (cytosol)

21. O-succinylbenzoate-CoA synthase, EC 4.2.1.-
   2-Succinyl-6-hydroxy-2,4-cyclohexadiene-1-carboxylate -> H2O + o-Succinylbenzoate  (cytosol)
   Genes: 869670.4.1613.peg

22. o-succinylbenzoate-CoA ligase, EC 6.2.1.26
   ATP + CoA + o-Succinylbenzoate -> AMP + Diphosphate + O-Succinylbenzoyl-CoA  (cytosol)
   Genes: 869670.4.1612.peg

23. 1,4-dihydroxy-2-naphthoyl-CoA synthase
   H+ + O-Succinylbenzoyl-CoA -> 1,4-Dihydroxy-2-naphthoyl-CoA + H2O  (cytosol)
   Genes: EC970246_RS18430

24. 1,4-dihydroxy-2-naphthoyl-CoA hydrolase
   1,4-Dihydroxy-2-naphthoyl-CoA + H2O -> CoA + 1,4-Dihydroxy-2-naphthoate + H+  (cytosol)
   Genes: 869670.4.988.peg

25. naphthoate synthase, EC 4.1.3.36
   O-Succinylbenzoyl-CoA -> CoA + 1,4-Dihydroxy-2-naphthoate  (cytosol)
   Genes: 869670.4.1614.peg

26. isochorismate synthase, EC 5.4.99.6
   chorismate <-> Isochorismate  (cytosol)
   Genes: 869670.4.1617.peg

27. 2-succinyl-5-enolpyruvyl-6-hydroxy-3-cyclohexene-1-carboxylic-acid synthase, EC 2.2.1.9
   2-Oxoglutarate + H+ + Isochorismate -> 2-Succinyl-5-enolpyruvyl-6-hydroxy-3-cyclohexene-1-carboxylate + CO2  (cytosol)
   Genes: 869670.4.1616.peg

28. 2-succinyl-6-hydroxy-2,4-cyclohexadiene-1-carboxylate synthase, EC 4.2.99.20
   2-Succinyl-5-enolpyruvyl-6-hydroxy-3-cyclohexene-1-carboxylate -> 2-Succinyl-6-hydroxy-2,4-cyclohexadiene-1-carboxylate + Pyruvate  (cytosol)
   Genes: 869670.4.1615.peg

Genes: 869670.4.5567_16.peg, 869670.4.2423.peg, 869670.4.3757.peg, 869670.4.5019_1.peg, 869670.4.1336.peg, EC970246_RS18430, 869670.4.1580_11.peg, 869670.4.5020_4.peg, 869670.4.1617.peg, 869670.4.988.peg, 869670.4.2422.peg, 869670.4.1614.peg, 869670.4.3765_6.peg, 869670.4.1616.peg, 869670.4.1615.peg, 869670.4.1612.peg, 869670.4.1613.peg